One subsystem of Path2Models BMID000000140806, a genome-scale metabolic model of Xanthomonas oryzae pv. oryzae (strain PXO99A): 13 reactions and 13 genes.
The model assigns no subsystems; reactions are grouped by the KEGG pathway of their KEGG reaction, so a group may be only a fragment of its pathway. Arrows are two-way because the pipeline did not curate directions.

1. R05146, EC 2.3.1.-
   (KDO)2-(lauroyl)-lipid IVA + holo-[acyl-carrier protein] <-> a dodecanoyl-[acp] + (KDO)2-lipid IVA  (intracellular)
   Genes: PXO_02623 or PXO_04067

2. CMP-3-deoxy-D-manno-oct-2-ulosonate:(KDO)-lipid IVA 3-deoxy-D-manno-oct-2-ulosonate transferase, EC 2.4.99.13
   H(+) + CMP + (KDO)2-lipid IVA <-> (KDO)-lipid IVA + CMP-3-deoxy-D-manno-octulosonate  (intracellular)
   Genes: PXO_02622

3. CTP:3-deoxy-D-manno-octulosonate cytidylyltransferase, EC 2.7.7.38
   H(+) + diphosphate(3-) + CMP-3-deoxy-D-manno-octulosonate <-> CTP(3-) + 3-deoxy-D-manno-octulosonate  (intracellular)
   Genes: PXO_00585

4. 3-Deoxy-D-manno-octulosonate-8-phosphate 8-phosphohydrolase, EC 3.1.3.45
   phosphate + 3-deoxy-D-manno-octulosonate <-> 8-phosphonato-3-deoxy-D-manno-oct-2-ulosonate(3-) + H2O  (intracellular)
   Genes: PXO_02231

5. phosphoenolpyruvate:D-arabinose-5-phosphate C-(1-carboxyvinyl)transferase (phosphate-hydrolysing, 2-carboxy-2-oxoethyl-forming), EC 2.5.1.55, 4.1.2.16
   D-arabinose 5-phosphate + H2O + phosphoenolpyruvate <-> 8-phosphonato-3-deoxy-D-manno-oct-2-ulosonate(3-) + phosphate  (intracellular)
   Genes: PXO_00173

6. CMP-3-deoxy-D-manno-oct-2-ulosonate:lipid IVA 3-deoxy-D-manno-oct-2-ulosonate transferase, EC 2.4.99.12
   H(+) + (KDO)-lipid IVA + CMP <-> lipid IVA(4-) + CMP-3-deoxy-D-manno-octulosonate  (intracellular)
   Genes: PXO_02622

7. ATP:2,3,2',3'-tetrakis(3-hydroxytetradecanoyl)-D-glucosaminyl-beta-D-1,6-glucosaminyl-alpha-phosphate 4-O'-phosphotransferase, EC 2.7.1.130
   H(+) + lipid IVA(4-) + ADP <-> lipid A disaccharide + ATP  (intracellular)
   Genes: PXO_00587

8. UDP-2,3-bis(3-hydroxytetradecanoyl)glucosamine:2,3-bis-(3-hydroxytetradecanoyl)-alpha-D-glucosaminyl-1-phosphate 2,3-bis(3-hydroxytetradecanoyl)-glucosaminyltransferase, EC 2.4.1.182
   H(+) + lipid A disaccharide + UDP <-> UDP-2,3-bis(3-hydroxytetradecanoyl)-D-glucosamine(2-) + lipid X(2-)  (intracellular)
   Genes: PXO_01116

9. UDP-2,3-bis[(3R)-3-hydroxymyristoyl]-alpha-D-glucosamine 2,3-bis[(3R)-3-hydroxymyristoyl]-beta-D-glucosaminyl 1-phosphate phosphohydrolase, EC 3.6.1.54
   2 H(+) + lipid X(2-) + UMP(2-) <-> UDP-2,3-bis(3-hydroxytetradecanoyl)-D-glucosamine(2-) + H2O  (intracellular)
   Genes: PXO_02499

10. (3R)-3-hydroxymyristoyl-[acyl-carrier protein]:UDP-3-O-[(3R)-3-hydroxymyristoyl]-alpha-D-glucosamine N-acetyltransferase, EC 2.3.1.191
   UDP-2,3-bis(3-hydroxytetradecanoyl)-D-glucosamine(2-) + holo-[acyl-carrier protein] <-> (3R)-3-Hydroxytetradecanoyl-[acyl-carrier protein] + UDP-3-O-[(3R)-3-hydroxytetradecanoyl]-D-glucosamine(1-)  (intracellular)
   Genes: PXO_01119

11. (R)-3-Hydroxytetradecanoly-[acyl-carrier-protein]:UDP-N-acetyl-glucosamine 3-O-(3-hydroxytetradecanoyl)transferase, EC 2.3.1.129
   UDP-3-O-[(3R)-3-hydroxytetradecanoyl]-N-acetyl-alpha-D-glucosamine + holo-[acyl-carrier protein] <-> (3R)-3-Hydroxytetradecanoyl-[acyl-carrier protein] + UDP-N-acetyl-alpha-D-glucosamine(2-)  (intracellular)
   Genes: PXO_01117

12. UDP-3-O-[(3R)-3-hydroxymyristoyl]-N-acetylglucosamine amidohydrolase, EC 3.5.1.108
   H2O + UDP-3-O-[(3R)-3-hydroxytetradecanoyl]-N-acetyl-alpha-D-glucosamine <-> UDP-3-O-[(3R)-3-hydroxytetradecanoyl]-D-glucosamine(1-) + acetate  (intracellular)
   Genes: PXO_04361

13. ATP:(KDO)-lipid IVA 3-deoxy-alpha-D-manno-oct-2-ulopyranose 4-phosphotransferase, EC 2.7.1.166
   H(+) + 4-phospho-(KDO)-lipid IVA + ADP <-> (KDO)-lipid IVA + ATP  (intracellular)
   Genes: PXO_02451

Genes: PXO_00585, PXO_02231, PXO_00587, PXO_01116, PXO_02623, PXO_04067, PXO_02622, PXO_02499, PXO_00173, PXO_01119, PXO_04361, PXO_01117, PXO_02451

Subsystem: Lipopolysaccharide biosynthesis